One subsystem of AGORA2 Bacillus cereus VD107, a genome-scale metabolic model of Bacillus cereus VD107, version 2.01: 16 reactions and 29 genes.

1. 1-pyrroline-5-carboxylate dehydrogenase, EC 1.5.1.12
   1-Pyrroline-5-carboxylate + 2 H2O + NAD+ -> L-glutamate + H+ + NADH  (cytosol)
   Genes: IIM_RS22285

2. ATP:L-glutamate 1-phosphotransferase
   ATP + L-glutamate + H+ <-> ADP + L-Glutamyl 1-phosphate  (cytosol)
   Genes: WP_001036332.1 or IIM_RS19730

3. Glutamine Synthetase, EC 6.3.1.2
   ATP + L-glutamate + Ammonium -> ADP + L-glutamine + H+ + phosphate  (cytosol)
   Genes: 1053229.3.2685_18.peg

4. L-Glutamine:D-glutamyl-peptide 5-glutamyltransferase
   D-Glutamyl-peptide + L-glutamine <-> 5-L-Glutamyl-D-glutamyl-peptide + Ammonium  (cytosol)
   Genes: IIM_RS14265 or WP_002173205.1

5. glutaminase, EC 1.4.1.13, 1.4.7.1, 3.5.1.2, 3.5.1.38, 4.3.3.6, 6.3.4.2, 6.3.5.2, 6.3.5.4, 6.3.5.5
   L-glutamine + H2O -> L-glutamate + Ammonium  (cytosol)
   Genes: 1053229.3.4680.peg

6. Glutamate Decarboxylase, EC 4.1.1.15
   L-glutamate + H+ -> 4-Aminobutanoate + CO2  (cytosol)
   Genes: (IIM_RS10975 or WP_002172592.1) or (WP_002173204.1 or IIM_RS14260 or WP_002174537.1)

7. 4-aminobutyrate transaminase, EC 2.6.1.19
   4-Aminobutanoate + 2-Oxoglutarate -> L-glutamate + Succinic semialdehyde  (cytosol)
   Genes: IIM_RS22370 or IIM_RS00930

8. glutamate dehydrogenase (NAD), EC 1.4.1.4
   L-glutamate + H2O + NAD+ -> 2-Oxoglutarate + H+ + NADH + Ammonium  (cytosol)
   Genes: 1053229.3.584_6.peg or 1053229.3.732_6.peg

9. D-alanine transaminase, EC 2.6.1.21
   2-Oxoglutarate + D-alanine <-> D-Glutamate + Pyruvate  (cytosol)
   Genes: (IIM_RS20170 or IIM_RS06875) or (WP_002174249.1 or WP_002171778.1)

10. D-Glutamate hydro-lyase (cyclizing)
   D-Glutamate <-> 5-Oxo-D-proline + H2O  (cytosol)
   Genes: WP_002173608.1 or IIM_RS16565

11. D-Glutamate(D-aspartate):oxygen oxidoreductase (deaminating)
   D-Glutamate + H2O + O2 -> 2-Oxoglutarate + Hydrogen peroxide + Ammonium  (cytosol)
   Genes: WP_002172311.1

12. glutamate dehydrogenase (NADP), EC 1.4.1.4
   L-glutamate + H2O + NADP+ <-> 2-Oxoglutarate + H+ + NADPH + Ammonium  (cytosol)
   Genes: 1053229.3.584_2.peg or 1053229.3.732_2.peg

13. L-Glutamate:NADP+ oxidoreductase (transaminating), EC 1.4.1.13
   2 L-glutamate + NADP+ <-> 2-Oxoglutarate + L-glutamine + H+ + NADPH  (cytosol)
   Genes: (IIM_RS23000 or IIM_RS09715) and unknown gene

14. glutamate synthase (NADH2), EC 1.4.1.13
   2-Oxoglutarate + L-glutamine + H+ + NADH -> 2 L-glutamate + NAD+  (cytosol)
   Genes: 1053229.3.4702_1.peg

15. glutamate racemase, EC 5.1.1.3
   D-Glutamate <-> L-glutamate  (cytosol)
   Genes: 1053229.3.3465.peg

16. 1-pyrroline-5-carboxylate dehydrogenase, EC 1.5.1.12
   L-Glutamate 5-semialdehyde + H2O + NAD+ -> L-glutamate + 2 H+ + NADH  (cytosol)
   Genes: IIM_RS22285

Subsystem: Glutamate metabolism